blankName (saracardoso/Metabolic_Models): Nicotinate and nicotinamide metabolism
Organism: Homo sapiens
32 reactions and 48 genes.

1. MAR00712, EC 1.1.1.42
   isocitrate + NADP+ -> AKG + CO2 + NADPH  (peroxisome)
   Genes: IDH1 or IDH2
   Evidence: PMID 15173171, 10521434
   KEGG R00267; MetaNetX MNXR115983

2. MAR03992, EC 1.6.2.2
   2 ferricytochrome B5 + NADH <-> 2 ferrocytochrome B5 + H+ + NAD+  (cytosol)
   Genes: CYB5R4 or CYB5R3 or CYB5R1 or CYB5R2 or CYB5R5
   Evidence: PMID 2500149, 6841358, 7294831, 8143727
   KEGG R00100; MetaNetX MNXR106388

3. MAR04228, EC 1.13.11.6
   3-hydroxyanthranilate + O2 -> 2-amino-3-carboxymuconate semialdehyde + H+  (cytosol)
   Genes: HAAO
   Evidence: PMID 12007609
   KEGG R02665; MetaNetX MNXR94889

4. MAR04263, EC 3.6.1.22
   H2O + NAD+ -> AMP + 2 H+ + nicotinamide D-ribonucleotide  (cytosol)
   Genes: NUDT12

5. MAR04259, EC 3.5.1.42
   H2O + nicotinamide D-ribonucleotide -> H+ + NH3 + nicotinate ribonucleotide  (cytosol)
   Evidence: PMID 7021549
   KEGG R02322; MetaNetX MNXR101969 Closed in the default model.

6. MAR04252, EC 3.1.3.5
   H2O + nicotinate ribonucleotide -> nicotinate D-ribonucleoside + Pi  (cytosol)
   Genes: ACP3 or NT5C2 or NT5C1A or NT5C3A or NT5C or NT5E or NT5C3B or RBAK or NT5C1B or NT5M or NT5C1B-RDH14
   Evidence: PMID 11690631, 17405878, 6284244, 7999131
   KEGG R03346; MetaNetX MNXR102027

7. MAR04253
   ATP + nicotinate D-ribonucleoside -> ADP + H+ + nicotinate ribonucleotide  (cytosol)
   Genes: NMRK2 or NMRK1
   KEGG R03347; MetaNetX MNXR101960

8. MAR04254, EC 2.4.2.11
   H+ + nicotinate + PRPP <-> nicotinate ribonucleotide + PPi  (cytosol)
   Genes: NAPRT
   Evidence: PMID 17604275
   KEGG R01724; MetaNetX MNXR101909, MNXR101910

9. MAR04257, EC 2.7.7.1, 2.7.7.18
   ATP + H+ + nicotinate ribonucleotide <-> deamido-NAD + PPi  (cytosol)
   Genes: NMNAT2 or NMNAT3 or NMNAT1
   KEGG R03005; MetaNetX MNXR101978

10. MAR04255, EC 3.6.1.22, 3.6.1.9
   deamido-NAD + H2O -> AMP + 2 H+ + nicotinate ribonucleotide  (cytosol)
   Genes: NUDT12 or ENPP3 or ENPP1
   Evidence: PMID 11579996, 11946484
   KEGG R03004; MetaNetX MNXR97624 Closed in the default model.

11. MAR04260, EC 6.3.5.1
   ATP + deamido-NAD + glutamine + H2O -> AMP + glutamate + H+ + NAD+ + PPi  (cytosol)
   Genes: NADSYN1
   Evidence: PMID 11947665, 12547821, 2107886
   Rhea 24385, 24384; KEGG R00257; MetaNetX MNXR97678

12. MAR04261, EC 6.3.5.1
   ATP + deamido-NAD + NH3 -> AMP + NAD+ + PPi  (cytosol)
   Genes: NADSYN1
   KEGG R00189; MetaNetX MNXR101897

13. MAR04662, EC 2.4.2.1
   nicotinate D-ribonucleoside + Pi -> H+ + nicotinate + ribose-1-phosphate  (cytosol)
   Genes: PNP
   Evidence: PMID 2301, 37803
   KEGG R02295; MetaNetX MNXR102011

14. MAR08791, EC 2.4.2.1
   H+ + nicotinamide + ribose-1-phosphate <-> nicotinamide ribonucleoside + Pi  (cytosol)
   Genes: PNP
   MetaNetX MNXR103048

15. MAR04265, EC 2.7.1.22
   ATP + nicotinamide ribonucleoside -> ADP + H+ + nicotinamide D-ribonucleotide  (cytosol)
   Genes: NMRK2 or NMRK1

16. MAR04262, EC 2.4.2.12
   nicotinamide D-ribonucleotide + PPi <-> H+ + nicotinamide + PRPP  (cytosol)
   Genes: NAMPT
   Evidence: PMID 12555668, 1443581, 14612543, 4344987, 6176238
   Rhea 16152, 16149; KEGG R01271; MetaNetX MNXR101911

17. MAR07676, EC 2.1.1.1
   nicotinamide + SAM -> 1-methylnicotinamide + SAH  (cytosol)
   Genes: NNMT
   Rhea 23885, 23884; KEGG R01269; MetaNetX MNXR101981

18. MAR04251, EC 2.4.2.19
   2 H+ + PRPP + quinolinate -> CO2 + nicotinate ribonucleotide + PPi  (cytosol)
   Genes: QPRT
   Evidence: PMID 17868694
   Rhea 12735, 12733; KEGG R03348; MetaNetX MNXR101980

19. MAR04264, EC 3.1.3.5
   H2O + nicotinamide D-ribonucleotide -> nicotinamide ribonucleoside + Pi  (cytosol)
   Genes: ACP3 or NT5C2 or NT5C1A or NT5C3A or NT5C or NT5E or NT5C3B or NT5C1B or NT5M or NT5C1B-RDH14 Closed in the default model.

20. Nicotinamide-Nucleotide Adenylyltransferase, EC 2.7.4.6
   ATP + H+ + nicotinamide D-ribonucleotide -> NAD+ + PPi  (cytosol)
   Genes: NMNAT2 or NMNAT3
   MetaNetX MNXR95841

21. MAR04267, EC 2.7.7.1
   ATP + H+ + nicotinamide D-ribonucleotide -> NAD+ + PPi  (mitochondria)
   Genes: NMNAT2 or NMNAT3 or NMNAT1 Closed in the default model.

22. MAR04269, EC 2.7.1.23
   ATP + NAD+ -> ADP + H+ + NADP+  (cytosol)
   Genes: NADK or NADK2
   Evidence: PMID 11594753
   Rhea 18630, 18629; KEGG R00104; MetaNetX MNXR101882

23. MAR04270, EC 3.1.3.2
   H2O + NADP+ -> NAD+ + Pi  (cytosol)
   Genes: ACP3 or ACP5 or ACP4 or ACP1 or PXYLP1 or ACP6 or ACP7
   Rhea 28051, 28050; KEGG R00118 Closed in the default model.

24. MAR04276, EC 2.7.7.1
   ATP + H+ + nicotinate ribonucleotide -> deamido-NAD + PPi  (nucleus)
   Genes: NMNAT1
   KEGG R03005; MetaNetX MNXR101978 Closed in the default model.

25. MAR04278, EC 6.3.5.1
   ATP + deamido-NAD + NH3 -> AMP + NAD+ + PPi  (nucleus)
   Genes: NADSYN1
   KEGG R00189; MetaNetX MNXR101897

26. MAR07142, EC 3.2.2.5
   H2O + NAD+ -> ADP-ribose + H+ + nicotinamide  (extracellular)
   Genes: CD38 or BST1
   KEGG R00102; MetaNetX MNXR101888 Closed in the default model.

27. MAR07143, EC 3.2.2.5
   H2O + NAD+ -> ADP-ribose + H+ + nicotinamide  (cytosol)
   Genes: CD38 or BST1
   KEGG R00102; MetaNetX MNXR101888 Closed in the default model.

28. MAR07623, EC 2.4.2.31
   [protein]-L-arginine + NAD+ -> [protein]-omega-N-(ADP-D-ribosyl)-L-arginine + H+ + nicotinamide  (cytosol)
   Genes: SIRT6 or ART4 or ART1 or ART3 or ART5
   KEGG R00555; MetaNetX MNXR106580

29. MAR07625, EC 2.4.2.31
   [protein]-L-arginine + H2O + NAD+ -> [protein] + H+ + N(omega)-(ADP-D-ribosyl)-L-arginine + nicotinamide  (cytosol)
   Genes: SIRT6 or ART4 or ART1 or ART3 or ART5
   KEGG R00555; MetaNetX MNXR106580

30. MAR07627, EC 3.2.2.5
   H2O + NADP+ -> ADP-ribose-2-phosphate + H+ + nicotinamide  (cytosol)
   Genes: CD38 or BST1
   KEGG R00119; MetaNetX MNXR106397 Closed in the default model.

31. MAR08788, EC 3.2.2.5
   H2O + NADP+ -> ADP-ribose-2-phosphate + H+ + nicotinamide  (extracellular)
   Genes: CD38 or BST1
   KEGG R00119; MetaNetX MNXR101895

32. MAR08790, EC 2.7.7.1
   ATP + H+ + nicotinamide D-ribonucleotide -> NAD+ + PPi  (nucleus)
   Genes: NMNAT1
   MetaNetX MNXR95841 Closed in the default model.